One subsystem of SRR22360817_bin.11 (ParkinsonLab/Chicken_microbiome), a genome-scale metabolic model of an organism or community that the file does not name: 8 reactions and 2 genes.
The model file names no subsystems; reactions are grouped by the subsystem or pathway that their identifiers have in BiGG, VMH, KEGG or MetaCyc, so a group may be only a fragment of its pathway.

1. 4-hydroxybenzaldehyde:NAD+ oxidoreductase, EC 1.2.1.28
   H2O + NAD + p-Hydroxybenzaldehyde ⇌ 2 H+ + NADH + 4-Hydroxybenzoate  (cytosol)
   Genes: k141_10437_6817_5390
   KEGG R01293; MetaNetX MNXR105209

2. Benzaldehyde:NAD+ oxidoreductase, EC 1.2.1.29
   H2O + NAD + Benzaldehyde ⇌ 2 H+ + NADH + Benzoate  (cytosol)
   Genes: k141_10437_6817_5390
   KEGG R01419, R01486; MetaNetX MNXR96365

3. Phenylethylalcohol:NAD+ oxidoreductase, EC 1.1.1.1
   NAD + 2-phenylethanol ⇌ H+ + NADH + alpha-Tolualdehyde  (cytosol)
   Genes: k141_10437_9161_8016
   KEGG R02611; MetaNetX MNXR95722

4. 4-Hydroxyphenylethanol:NAD+ oxidoreductase, EC 1.1.1.1
   NAD + Tyrosol ⇌ H+ + NADH + 4-Hydroxyphenylacetaldehyde  (cytosol)
   Genes: k141_10437_9161_8016
   KEGG R04304; MetaNetX MNXR108795

5. p-Methylbenzaldehyde:NADP+ oxidoreductase, EC 1.2.1.28
   H2O + NADP + p-Tolualdehyde ⇌ 2 H+ + NADPH + Toluate  (cytosol)
   Genes: k141_10437_6817_5390
   KEGG R05289; MetaNetX MNXR109459

6. rxn03934, EC 1.2.1.28
   H2O + NADP + o-Tolualdehyde ⇌ 2 H+ + NADPH + o-Toluate  (cytosol)
   Genes: k141_10437_6817_5390
   KEGG R05663; MetaNetX MNXR109745

7. rxn03935, EC 1.2.1.28
   H2O + NADP + m-Tolualdehyde ⇌ 2 H+ + NADPH + m-toluate  (cytosol)
   Genes: k141_10437_6817_5390
   KEGG R05664; MetaNetX MNXR109746

8. 3-hydroxybenzaldehyde:NAD+ oxidoreductase, EC 1.2.1.28
   H2O + NAD + 3-Hydroxybenzaldehyde ⇌ 2 H+ + NADH + 3-Hydroxybenzoate  (cytosol)
   Genes: k141_10437_6817_5390
   KEGG R07667; MetaNetX MNXR111262

Subsystem: 1,3-dimethylbenzene degradation to 3-methylbenzoate